Pathway: Sulfur cycle - Brucella suis bv. 2 Bs364CITA
KEGG pathway bsuc01320
Organism: Brucella suis bv. 2 Bs364CITA (Prokaryotes > Bacteria > Alphaproteobacteria > Brucella)
Genes are placed on KEGG's reference pathway by orthology. The organism may not use every step.
Class: Pathway map

## Assimilatory sulfate reduction, sulfate => H2S (module M00176, complete in this genome)
1) Sulfate => Adenylyl sulfate. ATP + Sulfate <=> Diphosphate + Adenylyl sulfate (R00529, EC 2.7.7.4). Catalysed by bifunctional enzyme CysN/CysC: cysN (BSSP2_I0191); sulfate adenylyltransferase subunit 2: cysD (BSSP2_I0190).
2) Adenylyl sulfate => 3'-Phosphoadenylyl sulfate. ATP + Adenylyl sulfate <=> ADP + 3'-Phosphoadenylyl sulfate (R00509, EC 2.7.1.25). Catalysed by bifunctional enzyme CysN/CysC: cysN.
3) 3'-Phosphoadenylyl sulfate => Sulfite. Thioredoxin + 3'-Phosphoadenylyl sulfate <=> Thioredoxin disulfide + Sulfite + Adenosine 3',5'-bisphosphate (R02021, EC 1.8.4.8). Catalysed by phosphoadenosine phosphosulfate reductase: BSSP2_I0181.
4) Sulfite => Hydrogen sulfide. Hydrogen sulfide + 3 NADP+ + 3 H2O <=> Sulfite + 3 NADPH + 3 H+ (R00858, EC 1.8.1.2). Catalysed by sulfite reductase (NADPH) flavoprotein alpha-component: BSSP2_II0202; sulfite reductase (NADPH) hemoprotein beta-component: BSSP2_I0180.

## Further reactions
  Thiosulfate => Tetrathionate. 2 Thiosulfate + 2 Ferricytochrome c <=> Tetrathionate + 2 Ferrocytochrome c (R00029, EC 1.8.2.2). Catalysed by thiosulfate dehydrogenase: BSSP2_II0315.
  Hydrogen sulfide => L-Cysteine. O-Acetyl-L-serine + Hydrogen sulfide <=> L-Cysteine + Acetate (R00897, EC 2.5.1.47). Catalysed by cysteine synthase: BSSP2_I1071, BSSP2_I1773.

## Modules complete in this genome
  Cysteine biosynthesis, serine => cysteine (M00021)
  Assimilatory sulfate reduction, sulfate => H2S (M00176)
